Magnetospirillum magneticum AMB-1 SEED model (ModelSEED/ProjectNotebooks): genome-scale metabolic model of Paramagnetospirillum magneticum
File Magnetospirillum magneticum AMB-1.xml in the GitHub repository ModelSEED/ProjectNotebooks.

The model has 1117 reactions, 1108 metabolites and 827 genes. Metabolites by compartment: cytosol 965, extracellular 143.

Subsystems (reactions, genes):
- Reactions with no subsystem: 546, 431
- Exchange and demand reactions: 72, 0
- Fatty Acid Biosynthesis FASII: 33, 20
- Coenzyme B12 biosynthesis: 28, 19
- pyrimidine conversions: 19, 11
- Purine conversions: 17, 14
- Folate Biosynthesis: 16, 9
- Methionine Biosynthesis: 16, 17
- TCA Cycle: 16, 23
- Branched-Chain Amino Acid Biosynthesis: 12, 11
- De Novo Purine Biosynthesis: 11, 14
- KDO2-Lipid A biosynthesis: 10, 10
- NAD and NADP cofactor biosynthesis global: 10, 9
- Coenzyme A Biosynthesis: 10, 9
- Heme and Siroheme Biosynthesis: 10, 11
- Tryptophan synthesis: 9, 8
- Pyridoxin (Vitamin B6) Biosynthesis: 9, 6
- Mevalonate Branch of Isoprenoid Biosynthesis: 9, 6
- Histidine Biosynthesis: 8, 10
- Arginine Biosynthesis: 8, 9
- n-Phenylalkanoic acid degradation: 8, 10
- Aromatic amino acid degradation: 8, 7
- Riboflavin, FMN and FAD metabolism: 8, 7
- Common Pathway For Synthesis of Aromatic Compounds (DAHP synthase to chorismate): 7, 10
- Lysine Biosynthesis DAP Pathway: 7, 9
- Sialic Acid Metabolism: 6, 10
- Glutamine, Glutamate, Aspartate and Asparagine Biosynthesis: 6, 15
- Ubiquinone Biosynthesis: 6, 9
- Isoleucine degradation: 6, 18
- Glycolysis and Gluconeogenesis: 6, 7
- Leucine Degradation and HMG-CoA Metabolism: 6, 8
- Inorganic Sulfur Assimilation: 6, 5
- Cobalamin synthesis: 6, 6
- Pyruvate metabolism I: anaplerotic reactions, PEP: 6, 8
- Pterin biosynthesis: 5, 2
- LOS core oligosaccharide biosynthesis: 5, 5
- Formaldehyde assimilation: Ribulose monophosphate pathway: 5, 4
- Phenylalanine and Tyrosine Branches from Chorismate: 5, 3
- Thiamin biosynthesis: 5, 5
- Acetyl-CoA fermentation to Butyrate: 4, 4
- Pentose phosphate pathway: 4, 5
- Pyruvate metabolism II: acetyl-CoA, acetogenesis from pyruvate: 4, 8
- dTDP-rhamnose synthesis: 4, 10
- Sucrose Metabolism: 4, 4
- Threonine and Homoserine Biosynthesis: 4, 4
- Proline Synthesis: 4, 3
- Biotin biosynthesis: 4, 4
- Glycolate, glyoxylate interconversions: 4, 1
- Glycerol and Glycerol-3-phosphate Uptake and Utilization: 4, 2
- MLST: 4, 4
- Inositol catabolism: 3, 6
- Butanol Biosynthesis: 3, 15
- Calvin-Benson cycle: 3, 3
- Valine degradation: 3, 17
- Isoprenoid Biosynthesis: 3, 2
- Mannose Metabolism: 3, 2
- Serine Biosynthesis: 3, 4
- Proline, 4-hydroxyproline uptake and utilization: 3, 1
- Protocatechuate branch of beta-ketoadipate pathway: 2, 4
- Alanine biosynthesis: 2, 2
- Polyamine Metabolism: 2, 3
- Carotenoids: 2, 1
- One-carbon metabolism by tetrahydropterines: 2, 2
- Glycine cleavage system: 2, 4
- Methylcitrate cycle: 2, 4
- Pyruvate Alanine Serine Interconversions: 2, 2
- Methylglyoxal Metabolism: 2, 2
- L-rhamnose utilization: 2, 1
- Glutathione synthesis: 2, 2
- Menaquinone and Phylloquinone Biosynthesis: 2, 5
- Serine-glyoxylate cycle: 2, 2
- Methionine Salvage: 2, 2
- Fermentations: Mixed acid: 1, 1
- CMP-N-acetylneuraminate Biosynthesis: 1, 1
- Teichoic and lipoteichoic acids biosynthesis: 1, 2
- Colanic acid biosynthesis: 1, 1
- Lactose and Galactose Uptake and Utilization: 1, 2
- Methicillin resistance in Staphylococci: 1, 1
- D-ribose utilization: 1, 1
- Lysine degradation: 1, 1
- Arginine and Ornithine Degradation: 1, 1
- D-Tagatose and Galactitol Utilization: 1, 1
- Nudix proteins (nucleoside triphosphate hydrolases): 1, 2
- Threonine anaerobic catabolism gene cluster: 1, 1
- N-linked Glycosylation in Bacteria: 1, 15
- Urea decomposition: 1, 2
- Protein Acetylation and Deacetylation in Bacteria: 1, 4
- Di-Inositol-Phosphate biosynthesis: 1, 2
- Fructooligosaccharides(FOS) and Raffinose Utilization: 1, 1
- Protection from Reactive Oxygen Species: 1, 1
- Phenylalanine synthesis: 1, 1
- D-galactarate, D-glucarate and D-glycerate catabolism: 1, 2
- Glycerolipid and Glycerophospholipid Metabolism in Bacteria: 1, 2
- Ribitol, Xylitol, Arabitol, Mannitol and Sorbitol utilization: 1, 1
- Sucrose utilization: 1, 1
- Hexitol degradation: 1, 1
- Siderophore enterobactin biosynthesis and ferric enterbactin transport: 1, 1
- Propanediol utilization: 1, 2
- Pyruvate:ferredoxin oxidoreductase: 1, 5
- Respiratory dehydrogenases 1: 1, 1
- Lipid A-Ara4N pathway ( Polymyxin resistance ): 1, 2
- tRNA processing: 1, 2
- Glu-tRNA(Gln) transamidation: 1, 1
- Terminal cytochrome C oxidases: 1, 6
- Chorismate Synthesis: 1, 1
- tRNA modification Archaea Henri: 1, 1
- Propionyl-CoA to Succinyl-CoA Module: 1, 3

Biomass reaction Biomass: 40 H2O + 40 ATP + 3.51296e-06 NAD + 3.13844e-06 NADP + 3.04395e-06 CoA + 1.32135e-05 PPi + 2.97009e-06 FAD + 9.45358e-06 Pyridoxal phosphate + 5.82852e-06 S-Adenosyl-L-methionine + 6.72133e-06 AMP + 3.78759e-06 Heme + 4.22833e-05 Mn2+ + 5.27343e-06 GDP + 3.57782e-05 Zn2+ + 4.47227e-06 GTP + 7.59994e-06 GSH + 7.2223e-06 CMP + 2.42248e-05 Sulfate + 4.84496e-06 CTP + 5.49783e-06 TPP + 3.6914e-05 Cu2+ + 5.81395e-05 Ca2+ + 5.24962e-06 Tetrahydrofolate + 5.79945e-06 CDP + 6.64452e-05 Cl- + 2.58398e-05 Putrescine + 6.42426e-06 GMP + 3.94166e-05 Co2+ + 1.47282e-06 Calomide + 4.93754e-06 10-Formyltetrahydrofolate + 5.96303e-05 K+ + 6.18506e-06 Riboflavin + 9.68992e-05 Mg + 1.57134e-05 Spermidine + 5.0888e-06 5-Methyltetrahydrofolate + 6.76407e-05 Bactoprenyl diphosphate + 4.15282e-05 Fe2+ + 4.15282e-05 fe3 + 0.025 DNA + 0.05 mRNA + 0.5 Protein + 6.51423e-06 ACP + 1.49844e-05 core oligosaccharide lipid A + 1.67336e-05 phosphatidylethanolamine dioctadecanoyl + 1.60875e-05 Phosphatidylglycerol dioctadecanoyl + 3.20328e-06 Ubiquinone-8 + 3.15338e-05 Peptidoglycan polymer (n subunits) + 1.73853e-05 Diisoheptadecanoylphosphatidylethanolamine + 1.73853e-05 Dianteisoheptadecanoylphosphatidylethanolamine + 1.66889e-05 Diisoheptadecanoylphosphatidylglycerol + 1.66889e-05 Dianteisoheptadecanoylphosphatidylglycerol => 40 ADP + 40 Phosphate + 40 H+ + 1.47282e-06 Dimethylbenzimidazole + 1.47282e-06 Cobinamide + Biomass + 6.51423e-06 apo-ACP + 3.15338e-05 Peptidoglycan polymer (n-1 subunits)